Pathway: Carotenoid biosynthesis - Enterococcus sp. CR-Ec1
KEGG pathway eni00906
Organism: Enterococcus sp. CR-Ec1 (Prokaryotes > Bacteria > Bacilli > Enterococcus)
Genes are placed on KEGG's reference pathway by orthology. The organism may not use every step.
Only part of this genome's gene assignments is listed here.
Class: Metabolism > Metabolism of terpenoids and polyketides

## Reactions
trans,trans-Farnesyl diphosphate => Presqualene diphosphate. 2 trans,trans-Farnesyl diphosphate <=> Diphosphate + Presqualene diphosphate (R00702, EC 2.5.1.96). Catalysed by 4,4'-diapophytoene synthase: CXM95_11150.
Presqualene diphosphate => 4,4'-Diapophytoene. Presqualene diphosphate <=> 4,4'-Diapophytoene + Diphosphate (R09793, EC 2.5.1.96). Catalysed by 4,4'-diapophytoene synthase: CXM95_11150.
Glucosyl-4,4'-diaponeurosporenoate <=> Staphyloxanthin (R07656, EC 2.3.1.-). Catalysed by glycosyl-4,4'-diaponeurosporenoate acyltransferase: CXM95_00990.
